AGORA2 Escherichia coli KTE233: Plant polysaccharide degradation
Organism: Escherichia coli KTE233
6 reactions and 8 genes.

- Apigenin 7-O-beta-D-glucoside + UDP-apiose ⇌ Apigenin 7-O-[beta-D-apiosyl-(1->2)-beta-D-glucoside] + H+ + UDP in the cytosol. UDP-apiose:apigenin 7-O-beta-D-glucoside 2-O-beta-D-apiofuranosyltransferase, encoded by A191_RS08415.
- L-arabinose + ATP ⇌ ADP + beta-L-Arabinose 1-phosphate in the cytosol. ATP:L-arabinose 1-phosphotransferase, encoded by A191_RS13120 or WP_000144049.1.
- H2O + Melibiose → D-Galactose + D-glucose in the cytosol. a-galactosidase (melibiose) (EC 3.2.1.22), encoded by A191_RS11810.
- H2O + Stachyose ⇌ D-Galactose + Raffinose in the cytosol. a-galactosidase (stachyose) (EC 3.2.1.22), encoded by A191_RS11810.
- H2O + Raffinose → D-Galactose + Sucrose in the cytosol. Raffinose galactohydrolase (EC 3.2.1.22), encoded by A191_RS11810.
- H2O + Sucrose → D-Fructose + D-glucose in the cytosol. sucrose hydrolyzing enzyme (EC 3.2.1.26), encoded by A191_RS07015 or WP_001548651.1 or WP_000648986.1 or A191_RS01485.

Genes: A191_RS08415, A191_RS13120, WP_000144049.1, A191_RS11810, A191_RS07015, WP_001548651.1, WP_000648986.1, A191_RS01485